One subsystem of Lactobacillus_reuteri_MM2_3_ (opencobra/cobratoolbox), a genome-scale metabolic model of Limosilactobacillus reuteri MM2-3: 229 reactions and 4 genes (part 1 of 2).

- mucin-type O-glycan No 114 + Water => mucin-type O-glycan No 112 + D-Galactose in the extracellular space. Alpha-galactosidase, mucin-type O-glycans, extracellular, encoded by 585517.3.peg.824.
- mucin-type O-glycan No 112 + Water => mucin-type O-glycan No 46 + D-Galactose in the extracellular space. Alpha-galactosidase, mucin-type O-glycans, extracellular, encoded by 585517.3.peg.824.
- mucin-type O-glycan No 46 + Water => Core 2 + D-Galactose in the extracellular space. Beta-galactosidase, mucin-type O-glycans, extracellular, encoded by (585517.3.peg.1059 and 585517.3.peg.1060) or 585517.3.peg.1508.
- Core 2 + Water => Core 6 + D-Galactose in the extracellular space. Beta-galactosidase, mucin-type O-glycans, extracellular, encoded by (585517.3.peg.1059 and 585517.3.peg.1060) or 585517.3.peg.1508.
- mucin-type O-glycan No 46 + Water => F1alpha + D-Galactose in the extracellular space. Beta-galactosidase, mucin-type O-glycans, extracellular, encoded by (585517.3.peg.1059 and 585517.3.peg.1060) or 585517.3.peg.1508.
- mucin-type O-glycan No 112 + Water => mucin-type O-glycan No 160 + D-Galactose in the extracellular space. Beta-galactosidase, mucin-type O-glycans, extracellular, encoded by (585517.3.peg.1059 and 585517.3.peg.1060) or 585517.3.peg.1508.
- mucin-type O-glycan No 160 + Water => F1alpha + D-Galactose in the extracellular space. Alpha-galactosidase, mucin-type O-glycans, extracellular, encoded by 585517.3.peg.824.
- mucin-type O-glycan No 115 + Water => mucin-type O-glycan No 113 + D-Galactose in the extracellular space. Alpha-galactosidase, mucin-type O-glycans, extracellular, encoded by 585517.3.peg.824.
- mucin-type O-glycan No 113 + Water => mucin-type O-glycan No 163 + D-Galactose in the extracellular space. Beta-galactosidase, mucin-type O-glycans, extracellular, encoded by (585517.3.peg.1059 and 585517.3.peg.1060) or 585517.3.peg.1508.
- mucin-type O-glycan No 163 + Water => mucin-type O-glycan No 154 + D-Galactose in the extracellular space. Beta-galactosidase, mucin-type O-glycans, extracellular, encoded by (585517.3.peg.1059 and 585517.3.peg.1060) or 585517.3.peg.1508.
- mucin-type O-glycan No 113 + Water => mucin-type O-glycan No 83 + D-Galactose in the extracellular space. Beta-galactosidase, mucin-type O-glycans, extracellular, encoded by (585517.3.peg.1059 and 585517.3.peg.1060) or 585517.3.peg.1508.
- mucin-type O-glycan No 83 + Water => mucin-type O-glycan No 154 + D-Galactose in the extracellular space. Beta-galactosidase, mucin-type O-glycans, extracellular, encoded by (585517.3.peg.1059 and 585517.3.peg.1060) or 585517.3.peg.1508.
- mucin-type O-glycan No 104 + Water => mucin-type O-glycan No 91 + D-Galactose in the extracellular space. Alpha-galactosidase, mucin-type O-glycans, extracellular, encoded by 585517.3.peg.824.
- mucin-type O-glycan No 91 + Water => mucin-type O-glycan No 28 + D-Galactose in the extracellular space. Alpha-galactosidase, mucin-type O-glycans, extracellular, encoded by 585517.3.peg.824.
- mucin-type O-glycan No 28 + Water => mucin-type O-glycan No 143 + D-Galactose in the extracellular space. Beta-galactosidase, mucin-type O-glycans, extracellular, encoded by (585517.3.peg.1059 and 585517.3.peg.1060) or 585517.3.peg.1508.
- mucin-type O-glycan No 91 + Water => mucin-type O-glycan No 139 + D-Galactose in the extracellular space. Beta-galactosidase, mucin-type O-glycans, extracellular, encoded by (585517.3.peg.1059 and 585517.3.peg.1060) or 585517.3.peg.1508.
- mucin-type O-glycan No 139 + Water => mucin-type O-glycan No 143 + D-Galactose in the extracellular space. Alpha-galactosidase, mucin-type O-glycans, extracellular, encoded by 585517.3.peg.824.
- mucin-type O-glycan No 195 + Water => mucin-type O-glycan No 22 + D-Galactose in the extracellular space. Alpha-galactosidase, mucin-type O-glycans, extracellular, encoded by 585517.3.peg.824.
- mucin-type O-glycan No 196 + Water => T antigen (core 1) + D-Galactose in the extracellular space. Alpha-galactosidase, mucin-type O-glycans, extracellular, encoded by 585517.3.peg.824.
- mucin-type O-glycan No 31 + Water => mucin-type O-glycan No 26 + D-Galactose in the extracellular space. Alpha-galactosidase, mucin-type O-glycans, extracellular, encoded by 585517.3.peg.824.
- mucin-type O-glycan No 26 + Water => mucin-type O-glycan No 23 + D-Galactose in the extracellular space. Beta-galactosidase, mucin-type O-glycans, extracellular, encoded by (585517.3.peg.1059 and 585517.3.peg.1060) or 585517.3.peg.1508.
- mucin-type O-glycan No 35 + Water => mucin-type O-glycan No 69 + D-Galactose in the extracellular space. Alpha-galactosidase, mucin-type O-glycans, extracellular, encoded by 585517.3.peg.824.
- mucin-type O-glycan No 36 + Water => mucin-type O-glycan No 70 + D-Galactose in the extracellular space. Alpha-galactosidase, mucin-type O-glycans, extracellular, encoded by 585517.3.peg.824.
- mucin-type O-glycan No 70 + Water => mucin-type O-glycan No 145 + D-Galactose in the extracellular space. Beta-galactosidase, mucin-type O-glycans, extracellular, encoded by (585517.3.peg.1059 and 585517.3.peg.1060) or 585517.3.peg.1508.
- mucin-type O-glycan No 42 + Water => mucin-type O-glycan No 34 + D-Galactose in the extracellular space. Alpha-galactosidase, mucin-type O-glycans, extracellular, encoded by 585517.3.peg.824.
- mucin-type O-glycan No 34 + Water => mucin-type O-glycan No 30 + D-Galactose in the extracellular space. Alpha-galactosidase, mucin-type O-glycans, extracellular, encoded by 585517.3.peg.824.
- mucin-type O-glycan No 42 + Water => mucin-type O-glycan No 71 + D-Galactose in the extracellular space. Alpha-galactosidase, mucin-type O-glycans, extracellular, encoded by 585517.3.peg.824.
- mucin-type O-glycan No 71 + Water => mucin-type O-glycan No 30 + D-Galactose in the extracellular space. Alpha-galactosidase, mucin-type O-glycans, extracellular, encoded by 585517.3.peg.824.
- mucin-type O-glycan No 104 + Water => mucin-type O-glycan No 96 + D-Galactose in the extracellular space. Alpha-galactosidase, mucin-type O-glycans, extracellular, encoded by 585517.3.peg.824.
- mucin-type O-glycan No 96 + Water => mucin-type O-glycan No 28 + D-Galactose in the extracellular space. Alpha-galactosidase, mucin-type O-glycans, extracellular, encoded by 585517.3.peg.824.
- mucin-type O-glycan No 56 + Water => mucin-type O-glycan No 55 + D-Galactose in the extracellular space. Alpha-galactosidase, mucin-type O-glycans, extracellular, encoded by 585517.3.peg.824.
- mucin-type O-glycan No 90 + Water => mucin-type O-glycan No 27 + D-Galactose in the extracellular space. Alpha-galactosidase, mucin-type O-glycans, extracellular, encoded by 585517.3.peg.824.
- mucin-type O-glycan No 27 + Water => mucin-type O-glycan No 142 + D-Galactose in the extracellular space. Beta-galactosidase, mucin-type O-glycans, extracellular, encoded by (585517.3.peg.1059 and 585517.3.peg.1060) or 585517.3.peg.1508.
- mucin-type O-glycan No 92 + Water => mucin-type O-glycan No 28 + D-Galactose in the extracellular space. Alpha-galactosidase, mucin-type O-glycans, extracellular, encoded by 585517.3.peg.824.
- mucin-type O-glycan No 93 + Water => mucin-type O-glycan No 74 + D-Galactose in the extracellular space. Alpha-galactosidase, mucin-type O-glycans, extracellular, encoded by 585517.3.peg.824.
- mucin-type O-glycan No 74 + Water => mucin-type O-glycan No 141 + D-Galactose in the extracellular space. Beta-galactosidase, mucin-type O-glycans, extracellular, encoded by (585517.3.peg.1059 and 585517.3.peg.1060) or 585517.3.peg.1508.
- mucin-type O-glycan No 141 + Water => mucin-type O-glycan No 182 + D-Galactose in the extracellular space. Beta-galactosidase, mucin-type O-glycans, extracellular, encoded by (585517.3.peg.1059 and 585517.3.peg.1060) or 585517.3.peg.1508.
- mucin-type O-glycan No 74 + Water => mucin-type O-glycan No 144 + D-Galactose in the extracellular space. Beta-galactosidase, mucin-type O-glycans, extracellular, encoded by (585517.3.peg.1059 and 585517.3.peg.1060) or 585517.3.peg.1508.
- mucin-type O-glycan No 144 + Water => mucin-type O-glycan No 182 + D-Galactose in the extracellular space. Beta-galactosidase, mucin-type O-glycans, extracellular, encoded by (585517.3.peg.1059 and 585517.3.peg.1060) or 585517.3.peg.1508.
- mucin-type O-glycan No 105 + Water => mucin-type O-glycan No 94 + D-Galactose in the extracellular space. Alpha-galactosidase, mucin-type O-glycans, extracellular, encoded by 585517.3.peg.824.
- mucin-type O-glycan No 94 + Water => mucin-type O-glycan No 26 + D-Galactose in the extracellular space. Alpha-galactosidase, mucin-type O-glycans, extracellular, encoded by 585517.3.peg.824.
- released mucin-type O-glycan No 104 + Water => released mucin-type O-glycan No 91 + D-Galactose in the extracellular space. Alpha-galactosidase, mucin-type O-glycans, extracellular, encoded by 585517.3.peg.824.
- released mucin-type O-glycan No 91 + Water => released mucin-type O-glycan No 28 + D-Galactose in the extracellular space. Alpha-galactosidase, mucin-type O-glycans, extracellular, encoded by 585517.3.peg.824.
- released mucin-type O-glycan No 28 + Water => released mucin-type O-glycan No 143 + D-Galactose in the extracellular space. Beta-galactosidase, mucin-type O-glycans, extracellular, encoded by (585517.3.peg.1059 and 585517.3.peg.1060) or 585517.3.peg.1508.
- released mucin-type O-glycan No 91 + Water => released mucin-type O-glycan No 139 + D-Galactose in the extracellular space. Beta-galactosidase, mucin-type O-glycans, extracellular, encoded by (585517.3.peg.1059 and 585517.3.peg.1060) or 585517.3.peg.1508.
- released mucin-type O-glycan No 139 + Water => released mucin-type O-glycan No 143 + D-Galactose in the extracellular space. Alpha-galactosidase, mucin-type O-glycans, extracellular, encoded by 585517.3.peg.824.
- released mucin-type O-glycan No 104 + Water => released mucin-type O-glycan No 96 + D-Galactose in the extracellular space. Alpha-galactosidase, mucin-type O-glycans, extracellular, encoded by 585517.3.peg.824.
- released mucin-type O-glycan No 96 + Water => released mucin-type O-glycan No 28 + D-Galactose in the extracellular space. Alpha-galactosidase, mucin-type O-glycans, extracellular, encoded by 585517.3.peg.824.
- released mucin-type O-glycan No 105 + Water => released mucin-type O-glycan No 94 + D-Galactose in the extracellular space. Alpha-galactosidase, mucin-type O-glycans, extracellular, encoded by 585517.3.peg.824.
- released mucin-type O-glycan No 94 + Water => released mucin-type O-glycan No 26 + D-Galactose in the extracellular space. Alpha-galactosidase, mucin-type O-glycans, extracellular, encoded by 585517.3.peg.824.
- released mucin-type O-glycan No 26 + Water => released mucin-type O-glycan No 23 + D-Galactose in the extracellular space. Beta-galactosidase, mucin-type O-glycans, extracellular, encoded by (585517.3.peg.1059 and 585517.3.peg.1060) or 585517.3.peg.1508.
- released mucin-type O-glycan No 105 + Water => released mucin-type O-glycan No 95 + D-Galactose in the extracellular space. Alpha-galactosidase, mucin-type O-glycans, extracellular, encoded by 585517.3.peg.824.
- released mucin-type O-glycan No 95 + Water => released mucin-type O-glycan No 26 + D-Galactose in the extracellular space. Alpha-galactosidase, mucin-type O-glycans, extracellular, encoded by 585517.3.peg.824.
- released mucin-type O-glycan No 95 + Water => released mucin-type O-glycan No 137 + D-Galactose in the extracellular space. Beta-galactosidase, mucin-type O-glycans, extracellular, encoded by (585517.3.peg.1059 and 585517.3.peg.1060) or 585517.3.peg.1508.
- released mucin-type O-glycan No 137 + Water => released mucin-type O-glycan No 23 + D-Galactose in the extracellular space. Alpha-galactosidase, mucin-type O-glycans, extracellular, encoded by 585517.3.peg.824.
- released mucin-type O-glycan No 106 + Water => released mucin-type O-glycan No 99 + D-Galactose in the extracellular space. Alpha-galactosidase, mucin-type O-glycans, extracellular, encoded by 585517.3.peg.824.
- released mucin-type O-glycan No 99 + Water => released mucin-type O-glycan No 161 + D-Galactose in the extracellular space. Beta-galactosidase, mucin-type O-glycans, extracellular, encoded by (585517.3.peg.1059 and 585517.3.peg.1060) or 585517.3.peg.1508.
- released mucin-type O-glycan No 107 + Water => released mucin-type O-glycan No 98 + D-Galactose in the extracellular space. Alpha-galactosidase, mucin-type O-glycans, extracellular, encoded by 585517.3.peg.824.
- released mucin-type O-glycan No 98 + Water => released mucin-type O-glycan No 32 + D-Galactose in the extracellular space. Beta-galactosidase, mucin-type O-glycans, extracellular, encoded by (585517.3.peg.1059 and 585517.3.peg.1060) or 585517.3.peg.1508.
- released mucin-type O-glycan No 111 + Water => released mucin-type O-glycan No 79 + D-Galactose in the extracellular space. Alpha-galactosidase, mucin-type O-glycans, extracellular, encoded by 585517.3.peg.824.
- released mucin-type O-glycan No 79 + Water => released Core 2 + D-Galactose in the extracellular space. Beta-galactosidase, mucin-type O-glycans, extracellular, encoded by (585517.3.peg.1059 and 585517.3.peg.1060) or 585517.3.peg.1508.
- released Core 2 + Water => Beta-1,6-N-acetylglucosamine-N-acetylgalactosamine + D-Galactose in the extracellular space. Beta-galactosidase, mucin-type O-glycans, extracellular, encoded by (585517.3.peg.1059 and 585517.3.peg.1060) or 585517.3.peg.1508.
- released mucin-type O-glycan No 79 + Water => released mucin-type O-glycan No 148 + D-Galactose in the extracellular space. Beta-galactosidase, mucin-type O-glycans, extracellular, encoded by (585517.3.peg.1059 and 585517.3.peg.1060) or 585517.3.peg.1508.
- released mucin-type O-glycan No 148 + Water => Beta-1,6-N-acetylglucosamine-N-acetylgalactosamine + D-Galactose in the extracellular space. Beta-galactosidase, mucin-type O-glycans, extracellular, encoded by (585517.3.peg.1059 and 585517.3.peg.1060) or 585517.3.peg.1508.
- released mucin-type O-glycan No 114 + Water => released mucin-type O-glycan No 97 + D-Galactose in the extracellular space. Alpha-galactosidase, mucin-type O-glycans, extracellular, encoded by 585517.3.peg.824.
- released mucin-type O-glycan No 97 + Water => released mucin-type O-glycan No 78 + D-Galactose in the extracellular space. Alpha-galactosidase, mucin-type O-glycans, extracellular, encoded by 585517.3.peg.824.
- released mucin-type O-glycan No 78 + Water => released Core 2 + D-Galactose in the extracellular space. Beta-galactosidase, mucin-type O-glycans, extracellular, encoded by (585517.3.peg.1059 and 585517.3.peg.1060) or 585517.3.peg.1508.
- released mucin-type O-glycan No 78 + Water => released F1alpha antigen + D-Galactose in the extracellular space. Beta-galactosidase, mucin-type O-glycans, extracellular, encoded by (585517.3.peg.1059 and 585517.3.peg.1060) or 585517.3.peg.1508.
- released F1alpha antigen + Water => Beta-1,6-N-acetylglucosamine-N-acetylgalactosamine + D-Galactose in the extracellular space. Beta-galactosidase, mucin-type O-glycans, extracellular, encoded by (585517.3.peg.1059 and 585517.3.peg.1060) or 585517.3.peg.1508.
- released mucin-type O-glycan No 97 + Water => released mucin-type O-glycan No 158 + D-Galactose in the extracellular space. Beta-galactosidase, mucin-type O-glycans, extracellular, encoded by (585517.3.peg.1059 and 585517.3.peg.1060) or 585517.3.peg.1508.
- released mucin-type O-glycan No 158 + Water => released Core 2 + D-Galactose in the extracellular space. Alpha-galactosidase, mucin-type O-glycans, extracellular, encoded by 585517.3.peg.824.
- released mucin-type O-glycan No 114 + Water => released mucin-type O-glycan No 112 + D-Galactose in the extracellular space. Alpha-galactosidase, mucin-type O-glycans, extracellular, encoded by 585517.3.peg.824.
- released mucin-type O-glycan No 112 + Water => released mucin-type O-glycan No 46 + D-Galactose in the extracellular space. Alpha-galactosidase, mucin-type O-glycans, extracellular, encoded by 585517.3.peg.824.
- released mucin-type O-glycan No 46 + Water => released Core 2 + D-Galactose in the extracellular space. Beta-galactosidase, mucin-type O-glycans, extracellular, encoded by (585517.3.peg.1059 and 585517.3.peg.1060) or 585517.3.peg.1508.
- released mucin-type O-glycan No 46 + Water => released F1alpha antigen + D-Galactose in the extracellular space. Beta-galactosidase, mucin-type O-glycans, extracellular, encoded by (585517.3.peg.1059 and 585517.3.peg.1060) or 585517.3.peg.1508.
- released mucin-type O-glycan No 112 + Water => released mucin-type O-glycan No 160 + D-Galactose in the extracellular space. Beta-galactosidase, mucin-type O-glycans, extracellular, encoded by (585517.3.peg.1059 and 585517.3.peg.1060) or 585517.3.peg.1508.
- released mucin-type O-glycan No 160 + Water => released F1alpha antigen + D-Galactose in the extracellular space. Alpha-galactosidase, mucin-type O-glycans, extracellular, encoded by 585517.3.peg.824.
- mucin-type O-glycan No 105 + Water => mucin-type O-glycan No 95 + D-Galactose in the extracellular space. Alpha-galactosidase, mucin-type O-glycans, extracellular, encoded by 585517.3.peg.824.
- mucin-type O-glycan No 95 + Water => mucin-type O-glycan No 26 + D-Galactose in the extracellular space. Alpha-galactosidase, mucin-type O-glycans, extracellular, encoded by 585517.3.peg.824.
- mucin-type O-glycan No 95 + Water => mucin-type O-glycan No 137 + D-Galactose in the extracellular space. Beta-galactosidase, mucin-type O-glycans, extracellular, encoded by (585517.3.peg.1059 and 585517.3.peg.1060) or 585517.3.peg.1508.
- mucin-type O-glycan No 137 + Water => mucin-type O-glycan No 23 + D-Galactose in the extracellular space. Alpha-galactosidase, mucin-type O-glycans, extracellular, encoded by 585517.3.peg.824.
- released mucin-type O-glycan No 115 + Water => released mucin-type O-glycan No 113 + D-Galactose in the extracellular space. Alpha-galactosidase, mucin-type O-glycans, extracellular, encoded by 585517.3.peg.824.
- released mucin-type O-glycan No 113 + Water => released mucin-type O-glycan No 163 + D-Galactose in the extracellular space. Beta-galactosidase, mucin-type O-glycans, extracellular, encoded by (585517.3.peg.1059 and 585517.3.peg.1060) or 585517.3.peg.1508.
- released mucin-type O-glycan No 163 + Water => released mucin-type O-glycan No 154 + D-Galactose in the extracellular space. Beta-galactosidase, mucin-type O-glycans, extracellular, encoded by (585517.3.peg.1059 and 585517.3.peg.1060) or 585517.3.peg.1508.
- released mucin-type O-glycan No 113 + Water => released mucin-type O-glycan No 83 + D-Galactose in the extracellular space. Beta-galactosidase, mucin-type O-glycans, extracellular, encoded by (585517.3.peg.1059 and 585517.3.peg.1060) or 585517.3.peg.1508.
- released mucin-type O-glycan No 83 + Water => released mucin-type O-glycan No 154 + D-Galactose in the extracellular space. Beta-galactosidase, mucin-type O-glycans, extracellular, encoded by (585517.3.peg.1059 and 585517.3.peg.1060) or 585517.3.peg.1508.
- mucin-type O-glycan No 106 + Water => mucin-type O-glycan No 99 + D-Galactose in the extracellular space. Alpha-galactosidase, mucin-type O-glycans, extracellular, encoded by 585517.3.peg.824.
- mucin-type O-glycan No 99 + Water => mucin-type O-glycan No 161 + D-Galactose in the extracellular space. Beta-galactosidase, mucin-type O-glycans, extracellular, encoded by (585517.3.peg.1059 and 585517.3.peg.1060) or 585517.3.peg.1508.
- released mucin-type O-glycan No 195 + Water => released mucin-type O-glycan No 22 + D-Galactose in the extracellular space. Alpha-galactosidase, mucin-type O-glycans, extracellular, encoded by 585517.3.peg.824.
- released mucin-type O-glycan No 196 + Water => Beta-1,3-Galactose-N-acetylgalactosamine + D-Galactose in the extracellular space. Alpha-galactosidase, mucin-type O-glycans, extracellular, encoded by 585517.3.peg.824.
- Beta-1,3-Galactose-N-acetylgalactosamine + Water => N-acetyl-D-galactosamine + D-Galactose in the extracellular space. Beta-galactosidase, mucin-type O-glycans, extracellular, encoded by (585517.3.peg.1059 and 585517.3.peg.1060) or 585517.3.peg.1508.
- released mucin-type O-glycan No 31 + Water => released mucin-type O-glycan No 26 + D-Galactose in the extracellular space. Alpha-galactosidase, mucin-type O-glycans, extracellular, encoded by 585517.3.peg.824.
- released mucin-type O-glycan No 35 + Water => released mucin-type O-glycan No 69 + D-Galactose in the extracellular space. Alpha-galactosidase, mucin-type O-glycans, extracellular, encoded by 585517.3.peg.824.
- released mucin-type O-glycan No 36 + Water => released mucin-type O-glycan No 70 + D-Galactose in the extracellular space. Alpha-galactosidase, mucin-type O-glycans, extracellular, encoded by 585517.3.peg.824.
- released mucin-type O-glycan No 70 + Water => released mucin-type O-glycan No 145 + D-Galactose in the extracellular space. Beta-galactosidase, mucin-type O-glycans, extracellular, encoded by (585517.3.peg.1059 and 585517.3.peg.1060) or 585517.3.peg.1508.
- released mucin-type O-glycan No 42 + Water => released mucin-type O-glycan No 34 + D-Galactose in the extracellular space. Alpha-galactosidase, mucin-type O-glycans, extracellular, encoded by 585517.3.peg.824.
- released mucin-type O-glycan No 34 + Water => released mucin-type O-glycan No 30 + D-Galactose in the extracellular space. Alpha-galactosidase, mucin-type O-glycans, extracellular, encoded by 585517.3.peg.824.
- released mucin-type O-glycan No 42 + Water => released mucin-type O-glycan No 71 + D-Galactose in the extracellular space. Alpha-galactosidase, mucin-type O-glycans, extracellular, encoded by 585517.3.peg.824.
- released mucin-type O-glycan No 71 + Water => released mucin-type O-glycan No 30 + D-Galactose in the extracellular space. Alpha-galactosidase, mucin-type O-glycans, extracellular, encoded by 585517.3.peg.824.
- released mucin-type O-glycan No 56 + Water => released mucin-type O-glycan No 55 + D-Galactose in the extracellular space. Alpha-galactosidase, mucin-type O-glycans, extracellular, encoded by 585517.3.peg.824.
- mucin-type O-glycan No 107 + Water => mucin-type O-glycan No 98 + D-Galactose in the extracellular space. Alpha-galactosidase, mucin-type O-glycans, extracellular, encoded by 585517.3.peg.824.
- mucin-type O-glycan No 98 + Water => mucin-type O-glycan No 32 + D-Galactose in the extracellular space. Beta-galactosidase, mucin-type O-glycans, extracellular, encoded by (585517.3.peg.1059 and 585517.3.peg.1060) or 585517.3.peg.1508.
- released mucin-type O-glycan No 90 + Water => released mucin-type O-glycan No 27 + D-Galactose in the extracellular space. Alpha-galactosidase, mucin-type O-glycans, extracellular, encoded by 585517.3.peg.824.
- released mucin-type O-glycan No 27 + Water => released mucin-type O-glycan No 142 + D-Galactose in the extracellular space. Beta-galactosidase, mucin-type O-glycans, extracellular, encoded by (585517.3.peg.1059 and 585517.3.peg.1060) or 585517.3.peg.1508.
- released mucin-type O-glycan No 92 + Water => released mucin-type O-glycan No 28 + D-Galactose in the extracellular space. Alpha-galactosidase, mucin-type O-glycans, extracellular, encoded by 585517.3.peg.824.
- released mucin-type O-glycan No 93 + Water => released mucin-type O-glycan No 74 + D-Galactose in the extracellular space. Alpha-galactosidase, mucin-type O-glycans, extracellular, encoded by 585517.3.peg.824.
- released mucin-type O-glycan No 74 + Water => released mucin-type O-glycan No 141 + D-Galactose in the extracellular space. Beta-galactosidase, mucin-type O-glycans, extracellular, encoded by (585517.3.peg.1059 and 585517.3.peg.1060) or 585517.3.peg.1508.
- released mucin-type O-glycan No 141 + Water => released mucin-type O-glycan No 182 + D-Galactose in the extracellular space. Beta-galactosidase, mucin-type O-glycans, extracellular, encoded by (585517.3.peg.1059 and 585517.3.peg.1060) or 585517.3.peg.1508.
- released mucin-type O-glycan No 74 + Water => released mucin-type O-glycan No 144 + D-Galactose in the extracellular space. Beta-galactosidase, mucin-type O-glycans, extracellular, encoded by (585517.3.peg.1059 and 585517.3.peg.1060) or 585517.3.peg.1508.
- released mucin-type O-glycan No 144 + Water => released mucin-type O-glycan No 182 + D-Galactose in the extracellular space. Beta-galactosidase, mucin-type O-glycans, extracellular, encoded by (585517.3.peg.1059 and 585517.3.peg.1060) or 585517.3.peg.1508.
- Alpha-1,3-Galactose-N-acetylgalactosamine + Water => N-acetyl-D-galactosamine + D-Galactose in the extracellular space. Alpha-galactosidase, mucin-type O-glycans, extracellular, encoded by 585517.3.peg.824.
- mucin-type O-glycan No 111 + Water => mucin-type O-glycan No 79 + D-Galactose in the extracellular space. Alpha-galactosidase, mucin-type O-glycans, extracellular, encoded by 585517.3.peg.824.
- mucin-type O-glycan No 79 + Water => Core 2 + D-Galactose in the extracellular space. Beta-galactosidase, mucin-type O-glycans, extracellular, encoded by (585517.3.peg.1059 and 585517.3.peg.1060) or 585517.3.peg.1508.
- mucin-type O-glycan No 79 + Water => mucin-type O-glycan No 148 + D-Galactose in the extracellular space. Beta-galactosidase, mucin-type O-glycans, extracellular, encoded by (585517.3.peg.1059 and 585517.3.peg.1060) or 585517.3.peg.1508.
- mucin-type O-glycan No 148 + Water => Core 6 + D-Galactose in the extracellular space. Beta-galactosidase, mucin-type O-glycans, extracellular, encoded by (585517.3.peg.1059 and 585517.3.peg.1060) or 585517.3.peg.1508.
- mucin-type O-glycan No 114 + Water => mucin-type O-glycan No 97 + D-Galactose in the extracellular space. Alpha-galactosidase, mucin-type O-glycans, extracellular, encoded by 585517.3.peg.824.
- mucin-type O-glycan No 97 + Water => mucin-type O-glycan No 78 + D-Galactose in the extracellular space. Alpha-galactosidase, mucin-type O-glycans, extracellular, encoded by 585517.3.peg.824.
- mucin-type O-glycan No 78 + Water => Core 2 + D-Galactose in the extracellular space. Beta-galactosidase, mucin-type O-glycans, extracellular, encoded by (585517.3.peg.1059 and 585517.3.peg.1060) or 585517.3.peg.1508.
- mucin-type O-glycan No 78 + Water => F1alpha + D-Galactose in the extracellular space. Beta-galactosidase, mucin-type O-glycans, extracellular, encoded by (585517.3.peg.1059 and 585517.3.peg.1060) or 585517.3.peg.1508.
- mucin-type O-glycan No 97 + Water => mucin-type O-glycan No 158 + D-Galactose in the extracellular space. Beta-galactosidase, mucin-type O-glycans, extracellular, encoded by (585517.3.peg.1059 and 585517.3.peg.1060) or 585517.3.peg.1508.

Subsystem: Mucin O-glycan degradation